Carbon fixation in photosynthetic organisms in an organism or community that the file does not name
Subsystem of MEint10152_SEED_model (celawson87/reverseEcology), a genome-scale metabolic model of an organism or community that the file does not name. It holds 3 reactions and 4 genes.
The model file names no subsystems; reactions are grouped by the subsystem or pathway that their identifiers have in BiGG, VMH, KEGG or MetaCyc, so a group may be only a fragment of its pathway.

1. D-Fructose 6-phosphate:D-glyceraldehyde-3-phosphate glycolaldehyde, EC 2.2.1.1
   Glyceraldehyde3-phosphate + D-fructose-6-phosphate <-> D-Erythrose4-phosphate + D-Xylulose5-phosphate  (cytosol_0)
   Genes: MEint10152_CDS_817

2. Sedoheptulose 1,7-bisphosphate D-glyceraldehyde-3-phosphate-lyase, EC 4.1.2.13
   Sedoheptulose 1,7-bisphosphate <-> D-Erythrose4-phosphate + Glycerone-phosphate  (cytosol_0)
   Genes: MEint10152_CDS_1903 or MEint10152_CDS_1251

3. D-Fructose-6-phosphate D-erythrose-4-phosphate-lyase, EC 4.1.2.9
   H+ + D-fructose-6-phosphate + Phosphate -> D-Erythrose4-phosphate + Acetylphosphate + H2O  (cytosol_0)
   Genes: MEint10152_CDS_3

Genes: MEint10152_CDS_817, MEint10152_CDS_1903, MEint10152_CDS_1251, MEint10152_CDS_3